1206734.4 (emmamglass/ProbioticsAndWomensHealth): Citrate cycle (TCA cycle)
Organism: Nocardia paucivorans NBRC 100373
12 reactions and 21 genes.
The model file names no subsystems; reactions are grouped by the subsystem or pathway that their identifiers have in BiGG, VMH, KEGG or MetaCyc, so a group may be only a fragment of its pathway.
Gene identifiers with a prefix, such as ncy:NOCYR_3905, appear to be sequence matches in KEGG and can belong to other species.

- ATP + Pyruvate + H2CO3 -> ADP + Phosphate + Oxaloacetate + H+ in the cytosol. Pyruvic Carboxylase (EC 6.4.1.1), encoded by ncy:NOCYR_3905.
- H2O + Acetyl-CoA + Oxaloacetate -> CoA + H+ + Citrate in the cytosol. Citrate Synthase (EC 2.3.3.1, 2.3.3.16, 2.3.3.3), encoded by nah:F5544_03635 or ntp:CRH09_34530 or ncy:NOCYR_0668.
- Citrate <-> H2O + cis-Aconitate in the cytosol. Aconitate Hydratase (EC 4.2.1.3, 4.2.1.4), encoded by ncy:NOCYR_2622.
- cis-Aconitate + H2O <-> Isocitrate in the cytosol. Aconitate Hydratase, Cytoplasmic, Putative / Citrate Hydro-Lyase/Aconitase, Putative (EC 4.2.1.3), encoded by ncy:NOCYR_2622.
- NADP + Isocitrate <-> NADPH + H+ + Oxalosuccinate in the cytosol. Isocitrate:Nadp+ Oxidoreductase (EC 1.1.1.42), encoded by ncy:NOCYR_0982.
- Oxalosuccinate + H+ -> CO2 + 2-Oxoglutarate in the cytosol. IDH (ambiguous) (EC 1.1.1.42, 4.1.1.-), encoded by ncy:NOCYR_0982.
- 2-Oxoglutarate + TPP + H+ -> 3-Carboxy-1-hydroxypropyl-ThPP + CO2 in the cytosol. 2-Oxoglutarate Dehydrogenase E1 Component, Putative / Oxoglutarate Decarboxylase, Putative / Alpha-Ketoglutaric Dehydrogenase, Putative (EC 1.2.4.2), encoded by gob:Gobs_4170.
- 3-Carboxy-1-hydroxypropyl-ThPP + Enzyme N6-(lipoyl)lysine <-> TPP + S-Succinyldihydrolipoamide-E in the cytosol. 2-oxoglutarate dehydrogenase E1 component, putative / oxoglutarate decarboxylase, putative / alpha-ketoglutaric dehydrogenase, putative (EC 1.2.4.2), encoded by gob:Gobs_4170.
- Dihydrolipoamide-E + Succinyl-CoA <-> S-Succinyldihydrolipoamide-E + CoA in the cytosol. 2-oxoacid dehydrogenase family protein (EC 2.3.1.61), encoded by ncy:NOCYR_1805.
- Q + Succinate <-> QH2 + Fumarate in the cytosol. Complex_II (EC 1.3.5.1), encoded by ams:AMIS_73760 or nfa:NFA_9470 or nfa:NFA_9460 or tbe:Trebr_0465 or nfa:NFA_9480 or caba:SBC2_75270 or nsl:BOX37_04680 or ncy:NOCYR_5496 or ncy:NOCYR_5495.
- L-Malate <-> H2O + Fumarate in the cytosol. Fumarate Hydratase (EC 4.2.1.2), encoded by nfa:NFA_32060 or nfa:NFA_48010.
- ATP + CoA + Succinate <-> ADP + Phosphate + Succinyl-CoA in the cytosol. Succinate Thiokinase (EC 6.2.1.5), encoded by nod:FOH10_01135 or nfa:NFA_49900.

Genes: ncy:NOCYR_1805, ncy:NOCYR_3905, ams:AMIS_73760, nfa:NFA_9470, nfa:NFA_9460, tbe:Trebr_0465, nfa:NFA_9480, caba:SBC2_75270, nsl:BOX37_04680, ncy:NOCYR_5496, ncy:NOCYR_5495, nfa:NFA_32060, nfa:NFA_48010, ncy:NOCYR_2622, gob:Gobs_4170, ncy:NOCYR_0982, nah:F5544_03635, ntp:CRH09_34530, ncy:NOCYR_0668, nod:FOH10_01135, nfa:NFA_49900